One subsystem of AGORA2 Staphylococcus epidermidis NIHLM053, a genome-scale metabolic model of Staphylococcus epidermidis NIHLM053, version 2.01: 9 reactions and 14 genes.

reaction | equation | compartment | EC | gene rule | PMID
N-acetylglutamate synthase | Acetyl-CoA + L-glutamate => N-acetyl-L-glutamate(2-) + CoA + H+ | cytosol | 2.3.1.1 | 979206.3.872_19_1.peg or 979206.3.872_19_1.peg or 979206.3.873_19_1.peg or 979206.3.873_19_1.peg | -
Acetylornithine deacetylase, reversible | N(2)-acetyl-L-ornithine + H2O <=> Acetate + Ornithine | cytosol | 3.5.1.14, 3.5.1.16 | 979206.3.259_16.peg or 979206.3.870_8.peg | -
Glycine Amidinotransferase, Cytosolic | L-arginine + Glycine <=> guanidinoacetic acid + Ornithine | cytosol | 2.1.4.1 | HMPREF9988_RS08035 or WP_002496805.1 | -
ornithine carbamoyltransferase | Carbamoyl phosphate + Ornithine <=> L-citrulline + H+ + phosphate | cytosol | 2.1.3.3 | 979206.3.1479_21.peg or 979206.3.554_21.peg | -
L Citrulline N5 carbamoyldihydrolase | L-citrulline + H2O + 2 H+ => CO2 + Ammonium + Ornithine | cytosol | - | WP_002447478.1 or HMPREF9988_RS09035 or HMPREF9988_RS02050 | -
Ornithine Decarboxylase | H+ + Ornithine => CO2 + Putrescine | cytosol | 4.1.1.17 | HMPREF9988_RS11570 or WP_002446411.1 | -
Spermidine Synthase | S-Adenosylmethioninamine + Putrescine => 5-Methylthioadenosine + H+ + Spermidine | cytosol | 2.5.1.16 | - | -
N-acetyl-g-glutamyl-phosphate reductase | 2-acetamido-5-oxopentanoate + NADP+ + phosphate <=> N-acetyl-L-gamma-glutamyl phosphate(3-) + H+ + NADPH | cytosol | 1.2.1.38 | 979206.3.871_5.peg | -
L-Glutamate 5-Semialdehyde Dehydratase (Spontaneous) | L-Glutamate 5-semialdehyde => 1-Pyrroline-5-carboxylate + H2O + H+ | cytosol | - | - | -

Subsystem: Urea cycle